Valine, leucine, and isoleucine metabolism in Haemophilus influenzae PittGG
Subsystem of AGORA2 Haemophilus influenzae PittGG, a genome-scale metabolic model of Haemophilus influenzae PittGG, version 2.01. It holds 21 reactions and 15 genes.
Reactions are grouped by the subsystem they have in other AGORA2 strains.

1. (R)-2,3-Dihydroxy-3-methylpentanoate:NADP+ oxidoreductase, EC 1.1.1.86
   (R)-2,3-Dihydroxy-3-methylpentanoate + Nicotinamide adenine dinucleotide phosphate ⇌ (R)-3-Hydroxy-3-methyl-2-oxopentanoate + proton + Nicotinamide adenine dinucleotide phosphate - reduced  (cytoplasm)
   Genes: Haemophilus_influenzae_PittGG__.RAST.CDS.1348 or Haemophilus_influenzae_PittGG__.RAST.CDS.1349

2. (S)-2-Aceto-2-hydroxybutanoate isomerase, EC 1.1.1.86, 5.4.99.3
   (S)-2-Aceto-2-hydroxybutanoate ⇌ (R)-3-Hydroxy-3-methyl-2-oxopentanoate  (cytoplasm)
   Genes: Haemophilus_influenzae_PittGG__.RAST.CDS.1349 or Haemophilus_influenzae_PittGG__.RAST.CDS.1348

3. dihydroxy-acid dehydratase (2,3-dihydroxy-3-methylbutanoate), EC 4.2.1.9
   (R)-2,3-Dihydroxy-3-methylbutanoate → 3-methyl-2-oxobutanoate + Water  (cytoplasm)
   Genes: Haemophilus_influenzae_PittGG__.RAST.CDS.1443

4. 3-methyl-2-oxobutanoate synthase, EC 2.3.3.13, 4.1.3.12
   3-Carboxy-3-hydroxy-4-methylpentanoate + Coenzyme A + proton ⇌ 3-methyl-2-oxobutanoate + Acetyl-CoA + Water  (cytoplasm)
   Genes: Haemophilus_influenzae_PittGG__.RAST.CDS.1710 or Haemophilus_influenzae_PittGG__.RAST.CDS.1709

5. Valine Transaminase, EC 2.6.1.42, 2.6.1.6
   2-Oxoglutarate + L-valine ⇌ 3-methyl-2-oxobutanoate + L-glutamate  (cytoplasm)
   Genes: Haemophilus_influenzae_PittGG__.RAST.CDS.1941

6. Isoleucine Transaminase, EC 2.6.1.42
   2-Oxoglutarate + L-isoleucine ⇌ 3-methyl-2-oxopentanoate + L-glutamate  (cytoplasm)
   Genes: Haemophilus_influenzae_PittGG__.RAST.CDS.1941

7. 2-oxoisovalerate dehydrogenase (acylating; 3-methyl-2-oxopentanoate), EC 1.2.1.25
   3-methyl-2-oxopentanoate + Coenzyme A + Nicotinamide adenine dinucleotide → 2-methylbutanoyl-CoA(4-) + Carbon dioxide + Nicotinamide adenine dinucleotide - reduced  (cytoplasm)

8. Leucine Transaminase, EC 2.6.1.42, 2.6.1.6, 2.6.1.67
   2-Oxoglutarate + L-leucine ⇌ 4-methyl-2-oxopentanoate + L-glutamate  (cytoplasm)
   Genes: Haemophilus_influenzae_PittGG__.RAST.CDS.1941

9. 2-oxoisovalerate dehydrogenase (acylating; 4-methyl-2-oxopentaoate), EC 1.2.1.25
   4-methyl-2-oxopentanoate + Coenzyme A + Nicotinamide adenine dinucleotide ⇌ Carbon dioxide + Isovaleryl-CoA + Nicotinamide adenine dinucleotide - reduced  (cytoplasm)

10. Dihydroxy-acid dehydratase (2,3-dihydroxy-3-methylpentanoate), EC 4.2.1.9
   (R)-2,3-Dihydroxy-3-methylpentanoate → 3-methyl-2-oxopentanoate + Water  (cytoplasm)
   Genes: Haemophilus_influenzae_PittGG__.RAST.CDS.1443

11. 3-isopropylmalate dehydrogenase (EC 1.1.1.85)
   3-Carboxy-2-hydroxy-4-methylpentanoate + Nicotinamide adenine dinucleotide ⇌ 3-Carboxy-4-methyl-2-oxopentanoate + proton + Nicotinamide adenine dinucleotide - reduced  (cytoplasm)
   Genes: Haemophilus_influenzae_PittGG__.RAST.CDS.1712 or Haemophilus_influenzae_PittGG__.RAST.CDS.1711

12. 2-Oxo-4-methyl-3-carboxypentanoate decarboxylation, EC 1.1.1.85
   3-Carboxy-4-methyl-2-oxopentanoate + proton → 4-methyl-2-oxopentanoate + Carbon dioxide  (cytoplasm)

13. 3-isopropylmalate dehydratase, EC 4.2.1.33
   3-Carboxy-2-hydroxy-4-methylpentanoate ⇌ 2-Isopropylmaleate + Water  (cytoplasm)
   Genes: Haemophilus_influenzae_PittGG__.RAST.CDS.1714 or Haemophilus_influenzae_PittGG__.RAST.CDS.1713 or (Haemophilus_influenzae_PittGG__.RAST.CDS.1714 and Haemophilus_influenzae_PittGG__.RAST.CDS.1713)

14. 2-isopropylmalate hydratase, EC 4.2.1.33
   2-Isopropylmaleate + Water ⇌ 3-Carboxy-3-hydroxy-4-methylpentanoate  (cytoplasm)
   Genes: Haemophilus_influenzae_PittGG__.RAST.CDS.1714 or Haemophilus_influenzae_PittGG__.RAST.CDS.1713 or (Haemophilus_influenzae_PittGG__.RAST.CDS.1713 and Haemophilus_influenzae_PittGG__.RAST.CDS.1714)

15. ketol-acid reductoisomerase (2,3-dihydroxy-3-methylbutanoate), EC 1.1.1.86
   (R)-2,3-Dihydroxy-3-methylbutanoate + Nicotinamide adenine dinucleotide phosphate ⇌ (S)-2-Acetolactate + proton + Nicotinamide adenine dinucleotide phosphate - reduced  (cytoplasm)
   Genes: Haemophilus_influenzae_PittGG__.RAST.CDS.1348 or Haemophilus_influenzae_PittGG__.RAST.CDS.1349

16. 2-Acetolactate pyruvate-lyase (carboxylating), EC 2.2.1.6
   (S)-2-Acetolactate + Thiamine diphosphate ⇌ Hydroxy ethyl Thiamin diphosphate + Pyruvate  (cytoplasm)
   Genes: Haemophilus_influenzae_PittGG__.RAST.CDS.2048 and (Haemophilus_influenzae_PittGG__.RAST.CDS.1441 or Haemophilus_influenzae_PittGG__.RAST.CDS.2047 or Haemophilus_influenzae_PittGG__.RAST.CDS.2046)

17. (S)-2-Aceto-2-hydroxybutanoate pyruvate-lyase (carboxylating), EC 2.2.1.6
   2-Oxobutanoate + Hydroxy ethyl Thiamin diphosphate ⇌ (S)-2-Aceto-2-hydroxybutanoate + Thiamine diphosphate  (cytoplasm)
   Genes: Haemophilus_influenzae_PittGG__.RAST.CDS.2048 and (Haemophilus_influenzae_PittGG__.RAST.CDS.2047 or Haemophilus_influenzae_PittGG__.RAST.CDS.2046 or Haemophilus_influenzae_PittGG__.RAST.CDS.1441)

18. pyruvatethiamin diphosphate acetaldehydetransferase, EC 2.2.1.6
   proton + Pyruvate + Thiamine diphosphate → Carbon dioxide + Hydroxy ethyl Thiamin diphosphate  (cytoplasm)
   Genes: (Haemophilus_influenzae_PittGG__.RAST.CDS.2048 and (Haemophilus_influenzae_PittGG__.RAST.CDS.1441 or Haemophilus_influenzae_PittGG__.RAST.CDS.2046 or Haemophilus_influenzae_PittGG__.RAST.CDS.2047)) or Haemophilus_influenzae_PittGG__.RAST.CDS.369

19. Lipoamide synthase, EC 1.2.4.1
   S-Acetyldihydrolipoamide + Thiamine diphosphate → Hydroxy ethyl Thiamin diphosphate + lipoamide  (cytoplasm)
   Genes: Haemophilus_influenzae_PittGG__.RAST.CDS.369

20. (S)-2-Acetolactate isomerase, EC 5.4.99.3, 1.1.1.86
   (S)-2-Acetolactate ⇌ 2-Oxo-3-hydroxyisovalerate  (cytoplasm)
   Genes: Haemophilus_influenzae_PittGG__.RAST.CDS.1349 or Haemophilus_influenzae_PittGG__.RAST.CDS.1348

21. ketol-acid reductoisomerase (2,3-dihydroxy-3-methylbutanoate), EC 1.1.1.86
   (R)-2,3-Dihydroxy-3-methylbutanoate + Nicotinamide adenine dinucleotide phosphate ⇌ 2-Oxo-3-hydroxyisovalerate + proton + Nicotinamide adenine dinucleotide phosphate - reduced  (cytoplasm)
   Genes: Haemophilus_influenzae_PittGG__.RAST.CDS.1348 or Haemophilus_influenzae_PittGG__.RAST.CDS.1349

Genes: Haemophilus_influenzae_PittGG__.RAST.CDS.1348, Haemophilus_influenzae_PittGG__.RAST.CDS.1349, Haemophilus_influenzae_PittGG__.RAST.CDS.1710, Haemophilus_influenzae_PittGG__.RAST.CDS.1709, Haemophilus_influenzae_PittGG__.RAST.CDS.2048, Haemophilus_influenzae_PittGG__.RAST.CDS.2047, Haemophilus_influenzae_PittGG__.RAST.CDS.2046, Haemophilus_influenzae_PittGG__.RAST.CDS.1441, Haemophilus_influenzae_PittGG__.RAST.CDS.369, Haemophilus_influenzae_PittGG__.RAST.CDS.1443, Haemophilus_influenzae_PittGG__.RAST.CDS.1941, Haemophilus_influenzae_PittGG__.RAST.CDS.1712, Haemophilus_influenzae_PittGG__.RAST.CDS.1711, Haemophilus_influenzae_PittGG__.RAST.CDS.1714, Haemophilus_influenzae_PittGG__.RAST.CDS.1713